Cysteine and methionine metabolism in Levilactobacillus brevis
Subsystem of Lactobacillus brevis TMW 1.465 (Tjmoutinho/Lactobacillus), a genome-scale metabolic model of Levilactobacillus brevis. It holds 6 reactions and 6 genes.
The model file names no subsystems; reactions are grouped by the subsystem or pathway that their identifiers have in BiGG, VMH, KEGG or MetaCyc, so a group may be only a fragment of its pathway.

reaction | equation | compartment | EC | gene rule | PMID
acetyl-CoA:L-serine O-acetyltransferase | Acetyl-CoA + L-Serine -> CoA + O-Acetyl-L-serine | cytosol | 2.3.1.30 | 1580__SBML_DOT5SBML_DOT__peg_._276 | -
Methylthioadenosine methylthioribohydrolase | H2O + 5-Methylthioadenosine <-> Adenine + 5-Methylthio-D-ribose | cytosol | 3.2.2.16, 3.2.2.9 | 1580__SBML_DOT5SBML_DOT__peg_._2095 and 1580__SBML_DOT5SBML_DOT__peg_._2095 | -
S-Adenosyl-L-homocysteine homocysteinylribohydrolase | H2O + S-Adenosyl-homocysteine <-> Adenine + S-Ribosylhomocysteine | cytosol | 3.2.2.9 | 1580__SBML_DOT5SBML_DOT__peg_._2095 and 1580__SBML_DOT5SBML_DOT__peg_._2095 | -
ATP:L-methionine S-adenosyltransferase | H2O + ATP + L-Methionine -> Phosphate + PPi + S-Adenosyl-L-methionine + H+ | cytosol | 2.5.1.6 | 1580__SBML_DOT5SBML_DOT__peg_._2145 | -
3-Mercaptolactate:NAD+ oxidoreductase | NAD + 3-Mercaptolactate <-> NADH + H+ + Mercaptopyruvate | cytosol | 1.1.1.27 | 1580__SBML_DOT5SBML_DOT__peg_._1314 or 1580__SBML_DOT5SBML_DOT__peg_._1586 | -
S-Adenosyl-L-homocysteine hydrolase | H2O + S-Adenosyl-homocysteine <-> Homocysteine + Adenosine | cytosol | 3.3.1.1 | 1580__SBML_DOT5SBML_DOT__peg_._221 | -